Propanoate metabolism in Pseudomonas putida KT2440
Subsystem of m9-EX_T4hcinnm_e:4.04Context_Model (extrevaro/e-merlin), a genome-scale metabolic model of Pseudomonas putida KT2440. It holds 3 reactions and 3 genes.
The model file names no subsystems; reactions are grouped by the subsystem or pathway that their identifiers have in BiGG, VMH, KEGG or MetaCyc, so a group may be only a fragment of its pathway.

reaction | equation | compartment | EC | gene rule | PMID
ACS2: Acetyl-CoA synthase (propionate) | ATP C10H12N5O13P3 + Coenzyme A + Propionate (n-C3:0) => AMP C10H12N5O7P + Propanoyl-CoA + Diphosphate | cytosol | 6.2.1.17 | PP_2351 | -
MMTSAO: (S)-Methylmalonate semialdehyde:NAD+ oxidoreductase (CoA-propanoylating) | Coenzyme A + (S)-Methylmalonate semialdehyde + Nicotinamide adenine dinucleotide => CO2 + Nicotinamide adenine dinucleotide - reduced + Propanoyl-CoA | cytosol | 1.2.1.27 | PP_4667 | -
AACOAT: Acetoacetyl-CoA:acetate CoA-transferase | Acetoacetate + ATP C10H12N5O13P3 + Coenzyme A => Acetoacetyl-CoA + AMP C10H12N5O7P + Diphosphate | cytosol | 6.2.1.16 | PP_3071 | -